AGORA2 Escherichia coli P0299438 9: Reactions with no subsystem
Organism: Escherichia coli P0299438 9
36 reactions and 11 genes.

1. ATP synthase (four protons for one ATP), periplasmatic (ATPS4pp)
   ADP [cytosol] + 4 H+ [periplasm] + phosphate [cytosol] => ATP [cytosol] + H2O [cytosol] + 3 H+ [cytosol]

2. cytochrome oxidase bd (ubiquinol-8: 2 protons), periplasmatic (CYTBDpp)
   2 H+ [cytosol] + 0.5 O2 [cytosol] + Ubiquinol-8 [cytosol] => H2O [cytosol] + 2 H+ [periplasm] + Ubiquinone-8 [cytosol]

3. formate dehydrogenase (quinone-8: 2 protons), periplasmatic (FDH2pp)
   Formate [cytosol] + 3 H+ [cytosol] + Ubiquinone-8 [cytosol] => CO2 [cytosol] + 2 H+ [periplasm] + Ubiquinol-8 [cytosol]

4. FMNH2-dependent monooxygenase (FDMO), EC 1.14.14.5
   Reduced FMN + Isethionic acid + O2 => FMN + glycolaldehyde + H2O + H+ + Sulfite  (cytosol)
   Genes: ECP02994389_RS05460

5. FMNH2-dependent monooxygenase (methanesulfonate) (FDMO2), EC 1.14.14.34, 1.14.14.5, 1.14.14.
   Reduced FMN + methanesulfonate + O2 => formaldehyde + FMN + H2O + H+ + Sulfite  (cytosol)
   Genes: ECP02994389_RS05460

6. FMNH2-dependent monooxygenase (ethanesulfonate) (FDMO3)
   ethanesulfonate + Reduced FMN + O2 => Acetaldehyde + FMN + H2O + H+ + Sulfite  (cytosol)
   Genes: ECP02994389_RS05460

7. FMNH2-dependent monooxygenase (butanesulfonate) (FDMO4), EC 1.14.14.5
   butanesulfonate + Reduced FMN + O2 => Butanal + FMN + H2O + H+ + Sulfite  (cytosol)
   Genes: ECP02994389_RS05460

8. FMN-dependent monooxygenase (hexanesulfonate) (FDMO5)
   Reduced FMN + hexanesulfonate + O2 => FMN + H2O + H+ + hexanal + Sulfite  (cytosol)
   Genes: ECP02994389_RS05460

9. FMNH2-dependent monooxygenase (sulfoacetate) (FDMO6)
   Reduced FMN + O2 + sulfoacetate => FMN + glyoxylate + H2O + H+ + Sulfite  (cytosol)
   Genes: ECP02994389_RS05460

10. frdo (FRDO), EC 1.18.1.2
   Reduced ferredoxin + NADP+ => Oxidized ferredoxin + H+ + NADPH  (cytosol)
   Genes: ECP02994389_RS21150

11. hydrogen:ferredoxin oxidoreductase (HYD4), EC 1.12.7.2
   Reduced ferredoxin => Oxidized ferredoxin + Hydrogen  (cytosol)

12. hydrogenase (ubiquinone-8: 2 protons), periplasmatic (HYD1pp)
   Hydrogen [cytosol] + 2 H+ [cytosol] + Ubiquinone-8 [cytosol] => 2 H+ [periplasm] + Ubiquinol-8 [cytosol]

13. Hydrogenase (menaquinone8: 2 protons), periplasmatic (HYD2pp)
   Hydrogen [cytosol] + 2 H+ [cytosol] + Menaquinone 8 [cytosol] => 2 H+ [periplasm] + Menaquinol 8 [cytosol]

14. Cytochrome oxidase, proton pump (Menaquinol), periplasmatic (CYOmqpp)
   4 H+ [cytosol] + Menaquinol 8 [cytosol] + 0.5 O2 [cytosol] => H2O [cytosol] + 4 H+ [periplasm] + Menaquinone 8 [cytosol]

15. NADH dehydrogenase (menaquinone-8 & 0 protons) (NADH10), EC 1.6.5.3
   H+ + Menaquinone 8 + NADH => Menaquinol 8 + NAD+  (cytosol)
   Genes: ECP02994389_RS06390

16. cytochrome oxidase bd (menaquinol-8: 2 protons), periplasmatic (CYTBD2pp)
   2 H+ [cytosol] + Menaquinol 8 [cytosol] + 0.5 O2 [cytosol] => H2O [cytosol] + 2 H+ [periplasm] + Menaquinone 8 [cytosol]

17. bio1
   0.0079397 10-Formyltetrahydrofolate + 0.0079397 2-Demethylmenaquinone 8 + 0.0079397 5-Methyltetrahydrofolate + 0.0079397 acyl carrier protein + 0.0018061 Peptidoglycan polymer (n subunits) + 0.0079397 Adenosylcobalamin + 0.26756 L-alanine + 0.0079397 S-Adenosyl-L-methionine + 0.1934 L-arginine + 0.14833 L-asparagine + 0.14833 L-aspartate + 41.2914 ATP + 0.0079397 calcium(2+) + 0.0079397 Chloride + 0.0085871 cardiolipin (tetraoctadecanoyl, n-C18:0) + 0.0085871 cardiolipin (14-methyl-hexadecanoyl, anteiso-C17) + 0.0085871 cardiolipin (15-methyl-hexadecanoyl, iso-C17) + 0.0079397 CoA + 0.0079397 Co2+ + 0.025039 core oligosaccharide lipid A + 0.026124 CTP + 0.0079397 Cu2+ + 0.056954 L-cysteine + 0.013222 dATP + 0.013652 dCTP + 0.013652 dGTP + DNA replication + 0.013222 dTTP + 0.0079397 FAD + 0.0079397 Fe2+ + 0.0079397 Fe3+ + 0.261 L-glutamine + 0.261 L-glutamate + 0.40933 Glycine + 0.0079397 Reduced glutathione + 0.042403 GTP + 41.257 H+ + 0.081948 L-histidine + 0.27043 L-isoleucine + 0.0079397 potassium + 0.02504 KDO(2)-lipid IV(A) with laurate + 0.34746 L-leucine + 0.3237 L-lysine + 0.1135 L-methionine + 0.0079397 magnesium + 0.0079397 Mn2+ + 0.0079397 Menaquinone 8 + 0.0079397 NAD+ + 0.0079397 NADP+ + 0.0085871 phosphatidylethanolamine (dioctadecanoyl, n-C18:0) + 0.0085871 Phosphatidylethanolamine (14-methyl-hexadecanoyl, anteiso-C17) + 0.0085871 Phosphatidylethanolamine (15-methyl-hexadecanoyl, iso-C17) + 0.0085871 Phosphatidylglycerol (dioctadecanoyl, n-C18:0) + 0.0085871 Phosphatidylglycerol (14-methyl-hexadecanoyl, anteiso-C17) + 0.0085871 Phosphatidylglycerol (15-methyl-hexadecanoyl, iso-C17) + 0.17619 L-phenylalanine + 0.0079397 Protoheme + 0.16103 L-proline + Protein biosynthesis + 0.0079397 Putrescine + 0.0079397 Pyridoxal 5-phosphate + 0.0079397 Ubiquinone-8 + 0.0079397 Riboflavin + RNA transcription + 0.21675 L-serine + 0.0079397 Siroheme + 0.0079397 sulfate + 0.0079397 Spermidine + 0.0079397 5,6,7,8-Tetrahydrofolate + 0.0079397 Thiamine diphosphate + 0.18684 L-threonine + 0.054496 L-tryptophan + 0.11104 L-tyrosine + 0.0018061 Undecaprenyl diphosphate + 0.028225 UTP + 0.30772 L-valine + 0.0079397 Zinc => 0.0072242 Peptidoglycan polymer (n-1 subunits) + 41.257 ADP + 0.0079397 apoprotein + Produced biomass + 0.0079397 Cobinamide + 0.0079397 5,6-Dimethylbenzimidazole + 45.354 H2O + 41.2491 phosphate + 0.18489 Diphosphate  (cytosol)

18. Dimethyl sulfoxide reductase (Menaquinol 8) (DMSOR1), EC 1.8.5.3
   Dimethyl sulfoxide + Menaquinol 8 => Dimethyl sulfide + H2O + Menaquinone 8  (cytosol)
   Genes: ECP02994389_RS05250 and ECP02994389_RS05260 and ECP02994389_RS05255

19. Dimethyl sulfoxide reductase (Menaquinol), periplasmatic (DMSORmqpp)
   Dimethyl sulfoxide [periplasm] + Menaquinol 8 [cytosol] => Dimethyl sulfide [periplasm] + H2O [periplasm] + Menaquinone 8 [cytosol]

20. Ammonia-forming cytochrome c nitrite reductase, periplasmic (Menaquinol), periplasmatic (NO2rPmqpp)
   2 H+ [periplasm] + 3 Menaquinol 8 [cytosol] + Nitrite [periplasm] => 2 H2O [periplasm] + 3 Menaquinone 8 [cytosol] + Ammonium [periplasm]

21. Nitrate reductase (Menaquinol-8), periplasmatic (NO3R2pp)
   2 H+ [cytosol] + Menaquinol 8 [cytosol] + Nitrate [cytosol] => H2O [cytosol] + 2 H+ [periplasm] + Menaquinone 8 [cytosol] + Nitrite [cytosol]

22. Cytochrome c nitrite reductase (NTRIR5), EC 1.7.2.2
   6 Ferricytochrome c + 2 H2O + Ammonium <=> 6 Ferrocytochrome C + 8 H+ + Nitrite  (cytosol)
   Genes: ECP02994389_RS21975

23. Respiratory nitrate reductase, periplasmic (Menaquinol), periplasmatic (NO3rPmqpp)
   Menaquinol 8 [cytosol] + Nitrate [periplasm] => H2O [periplasm] + Menaquinone 8 [cytosol] + Nitrite [periplasm]

24. Ammonia-forming cytochrome c nitrite reductase, periplasmic (Ubiquinol), periplasmatic (NO2rPuqpp)
   2 H+ [periplasm] + Nitrite [periplasm] + 3 Ubiquinol-8 [cytosol] => 2 H2O [periplasm] + Ammonium [periplasm] + 3 Ubiquinone-8 [cytosol]

25. Trimethylamine N-oxide reductase (menaquinol 8) (TMAOR1), EC 1.6.6.9
   H+ + Menaquinol 8 + Trimethylamine N-oxide => H2O + Menaquinone 8 + trimethylamine  (cytosol)
   Genes: ECP02994389_RS05255 and ECP02994389_RS05260 and ECP02994389_RS05250

26. Trimethylamine N-oxide reductase menaquinol 8 (extracellular) irreversible, periplasmatic (TMAOR1epp)
   H+ [periplasm] + Menaquinol 8 [cytosol] + Trimethylamine N-oxide [periplasm] => H2O [periplasm] + Menaquinone 8 [cytosol] + trimethylamine [periplasm]

27. Trimethylamine N-oxide reductase demethylmenaquinol 8 (extracellular), periplasmatic (TMAOR2epp)
   2-Demethylmenaquinol 8 [cytosol] + H+ [periplasm] + Trimethylamine N-oxide [periplasm] <=> 2-Demethylmenaquinone 8 [cytosol] + H2O [periplasm] + trimethylamine [periplasm]

28. Hydrogenase (Demethylmenaquinone-8: 2 protons) (HYD3), EC 1.12.99.6
   2-Demethylmenaquinone 8 + Hydrogen => 2-Demethylmenaquinol 8  (cytosol)
   Genes: (ECP02994389_RS05655 or ECP02994389_RS16010) and (ECP02994389_RS15995 or ECP02994389_RS05660)

29. Dimethyl sulfoxide reductase (Demethylmenaquinol 8) (DMSOR2), EC 1.8.5.3
   2-Demethylmenaquinol 8 + Dimethyl sulfoxide => 2-Demethylmenaquinone 8 + Dimethyl sulfide + H2O  (cytosol)
   Genes: ECP02994389_RS05255 and ECP02994389_RS05260 and ECP02994389_RS05250

30. NADH dehydrogenase (demethylmenaquinone-8 & 0 protons) (NADH9), EC 1.6.5.3
   2-Demethylmenaquinone 8 + H+ + NADH => 2-Demethylmenaquinol 8 + NAD+  (cytosol)
   Genes: ECP02994389_RS06390

31. Dimethyl sulfoxide reductase (2-demethylmenaquinone), periplasmatic (DMSORdmqpp)
   2-Demethylmenaquinol 8 [cytosol] + Dimethyl sulfoxide [periplasm] => 2-Demethylmenaquinone 8 [cytosol] + Dimethyl sulfide [periplasm] + H2O [periplasm]

32. Trimethylamine N-oxide reductase (demethylmenaquinol 8) (TMAOR2), EC 1.6.6.9
   2-Demethylmenaquinol 8 + H+ + Trimethylamine N-oxide => 2-Demethylmenaquinone 8 + H2O + trimethylamine  (cytosol)
   Genes: ECP02994389_RS05255 and ECP02994389_RS05260 and ECP02994389_RS05250

33. NADH dehydrogenase (ubiquinone-8 ) (NADH5), EC 1.6.5.3
   H+ + NADH + Ubiquinone-8 => NAD+ + Ubiquinol-8  (cytosol)
   Genes: ECP02994389_RS06390

34. NADH dehydrogenase (ubiquinone-8 & 3.5 protons), periplasmatic (NADH6pp)
   4.5 H+ [cytosol] + NADH [cytosol] + Ubiquinone-8 [cytosol] => 3.5 H+ [periplasm] + NAD+ [cytosol] + Ubiquinol-8 [cytosol]

35. Nitrate reductase (Ubiquinol-8), periplasmatic (NO3R1pp)
   2 H+ [cytosol] + Nitrate [cytosol] + Ubiquinol-8 [cytosol] => H2O [cytosol] + 2 H+ [periplasm] + Nitrite [cytosol] + Ubiquinone-8 [cytosol]

36. Respiratory nitrate reductase, periplasmic (Ubiquinol), periplasmatic (NO3rPuqpp)
   Nitrate [periplasm] + Ubiquinol-8 [cytosol] => H2O [periplasm] + Nitrite [periplasm] + Ubiquinone-8 [cytosol]

Genes: ECP02994389_RS05250, ECP02994389_RS05260, ECP02994389_RS05255, ECP02994389_RS05460, ECP02994389_RS21150, ECP02994389_RS05655, ECP02994389_RS16010, ECP02994389_RS15995, ECP02994389_RS05660, ECP02994389_RS06390, ECP02994389_RS21975